denitrification_state (tracykuper/mimics): Glycine, serine and threonine metabolism
Organism: Pseudomonas aeruginosa UCBPP-PA14
5 reactions and 11 genes.

reaction | equation | compartment | EC | gene rule | PMID
THRA | L-Threonine <-> Glycine + Acetaldehyde | default | 4.1.2.5 | PA14_52610 or ltaA [PA14_71440] | -
Glycine-cleavage complex | Glycine + H+ + Lipoylprotein <-> CO2 + S-Aminomethyldihydrolipoylprotein | default | 1.4.4.2 | gcvP2 [PA14_33000] or gcvP1 [PA14_68850] | -
aminomethyltransferase | Tetrahydrofolate + S-Aminomethyldihydrolipoylprotein <-> NH3 + 5-10-Methylenetetrahydrofolate + Dihydrolipolprotein | default | 2.1.2.10 | gcvT2 [PA14_33040] or gcvT1 [PA14_68870] | -
Glycine hydroxymethyltransferase, reversible | H2O + Glycine + 5-10-Methylenetetrahydrofolate <-> L-Serine + Tetrahydrofolate | default | 2.1.2.1 | glyA1 [PA14_71460] or glyA2 [PA14_33010] or glyA [PA14_60890] | -
L-serine ammonia-lyase | L-Serine <-> NH3 + Pyruvate | default | 4.2.1.13, 4.3.1.15, 4.3.1.17, 4.3.1.19 | sdaA [PA14_33030] or sdaB [PA14_71060] | -

Genes: gcvT2, gcvT1, sdaA, sdaB, gcvP2, gcvP1, glyA1, glyA2, glyA, PA14_52610, ltaA